One subsystem of iRJ1321_auto (svooss/iSO1949_N_oceanica-GEM), a genome-scale metabolic model of an organism or community that the file does not name: 4 reactions and 4 genes.

1. dolichol kinase, EC 2.7.1.108
   Cytidine 5-triphosphate + Dolichol -> H+ + Cytidine 5-diphosphate + Dolichol phosphate  (cytoplasm)
   Genes: Naga_100552g4

2. dolichyl-phosphate beta-d-mannosyltransferase, EC 2.4.1.83
   GDP-mannose + Dolichol phosphate -> Guanosine 5-diphosphate + Dolichyl D-mannosyl phosphate  (cytoplasm)
   Genes: Naga_100003g172

3. udp-n-acetylglucosamine---dolichyl-phosphate n-acetylglucosaminephosphotransferase, EC 2.7.8.15
   UDP-N-acetyl-D-glucosamine + Dolichol phosphate -> Uridylic acid + N-Acetyl-D-glucosaminyldiphosphodolichol  (cytoplasm)
   Genes: Naga_100012g64

4. dolichyl-phosphate beta-glucosyltransferase, EC 2.4.1.117
   UDP-glucose + Dolichol phosphate -> Uridine 5-diphosphate + Dolichyl beta-D-glucosyl phosphate  (cytoplasm)
   Genes: Naga_100060g11

Genes: Naga_100003g172, Naga_100012g64, Naga_100060g11, Naga_100552g4

Subsystem: Glycan biosynthesis and metabolism: N-Glycan biosynthesis